Transport, periplasmatic in Salmonella enterica subsp. enterica serovar Typhimurium str. LT2
Subsystem of STM_v1_0 (opencobra/m_model_collection), a genome-scale metabolic model of Salmonella enterica subsp. enterica serovar Typhimurium str. LT2. It holds 4 reactions and 2 genes.
The model file names no subsystems; reactions are grouped by the subsystem or pathway that their identifiers have in BiGG, VMH, KEGG or MetaCyc, so a group may be only a fragment of its pathway.

reaction | equation | compartment | EC | gene rule | PMID
CYTDt2rpp: cytidine transport in via proton symport reversible periplasm | H [periplasm] + Cytidine [periplasm] <=> H [cytosol] + Cytidine [cytosol] | several | - | xapB [STM2421] | -
THMDt2rpp: thymidine transport in via proton symport reversible periplasm | H [periplasm] + Thymidine [periplasm] <=> Thymidine [cytosol] + H [cytosol] | several | - | xapB [STM2421] | -
URIt2rpp: uridine transport in via proton symport reversible periplasm | H [periplasm] + Uridine [periplasm] <=> H [cytosol] + Uridine [cytosol] | several | - | xapB [STM2421] | -
CITt2pp: Citrate proton symport periplasm | H [periplasm] + Citrate [periplasm] => H [cytosol] + Citrate [cytosol] | several | - | citA [STM0689] | -